One subsystem of Gut microbiome atlas model msp_0096, a genome-scale metabolic model of Bacteroides sp. CAG:443 (metagenomic species pangenome msp_0096): 9 reactions.
The model file names no subsystems; reactions are grouped by the subsystem or pathway that their identifiers have in BiGG, VMH, KEGG or MetaCyc, so a group may be only a fragment of its pathway.

- ATP + Ala-Ala + UDP-N-acetylmuramoyl-L-alanyl-D-glutamyl-L-lysine => ADP + Phosphate + H+ + UDP-N-acetylmuramoyl-L-alanyl-D-glutamyl-L-lysyl-D-alanyl-D-alanine in the cytosol. UDP-N-acetylmuramoyl-L-alanyl-D-glutamyl-L-lysine:alanyl-D-alanine (EC 6.3.2.10), no gene assigned.
- ATP + Ala-Ala + UDP-N-acetylmuramoyl-L-alanyl-gamma-D-glutamyl-L-lysine => ADP + Phosphate + H+ + UDPMurAc(oyl-L-Ala-D-gamma-Glu-L-Lys-D-Ala-D-Ala) in the cytosol. UDP-N-acetylmuramoyl-L-alanyl-D-glutamyl-L-lysine:alanyl-D-alanine (EC 6.3.2.10), no gene assigned.
- Undecaprenylphosphate + UDPMurAc(oyl-L-Ala-D-gamma-Glu-L-Lys-D-Ala-D-Ala) <=> UMP + MurAc(oyl-L-Ala-D-gamma-Glu-L-Lys-D-Ala-D-Ala)-diphospho- undecaprenol in the cytosol. UDPMurAc(oyl-L-Ala-D-gamma-Glu-L-Lys-D-Ala-D-Ala):undecaprenyl- (EC 2.7.8.13), no gene assigned.
- Undecaprenylphosphate + UDP-N-acetylmuramoyl-L-alanyl-D-glutamyl-6-carboxy-L-lysyl-D-alanyl- D-alanine <=> UMP + Undecaprenyl-diphospho-N-acetylmuramoyl-L-alanyl-D-glutamyl-meso-2-6-diaminopimeloyl-D-alanyl-D-alanine in the cytosol. UDPMurAc(oyl-L-Ala-D-gamma-Glu-L-Lys-D-Ala-D-Ala):undecaprenyl- (EC 2.7.8.13), no gene assigned.
- UDP-N-acetylglucosamine + Undecaprenyl-diphospho-N-acetylmuramoyl-L-alanyl-D-glutamyl-meso-2-6-diaminopimeloyl-D-alanyl-D-alanine <=> UDP + Undecaprenyl-diphospho-N-acetylmuramoyl--N-acetylglucosamine-L-ala-D-glu-meso-2-6-diaminopimeloyl-D-ala-D-ala in the cytosol. UDP-N-acetylglucosamine-N-acetylmuramyl-(pentapeptide)pyrophosphoryl-undecaprenol N-acetylglucosamine transferase (EC 2.4.1.227), no gene assigned.
- UDP-N-acetylglucosamine + MurAc(oyl-L-Ala-D-gamma-Glu-L-Lys-D-Ala-D-Ala)-diphospho- undecaprenol <=> UDP + Undecaprenyl-diphospho-N-acetylmuramoyl-(N-acetylglucosamine)-L-alanyl-gamma-D-glutamyl-L-lysyl-D-alanyl-D-alanine in the cytosol. UDP-N-acetylglucosamine-N-acetylmuramyl-(pentapeptide)pyrophosphoryl-undecaprenol N-acetylglucosamine transferase (EC 2.4.1.227), no gene assigned.
- ATP + NH3 + Undecaprenyl-diphospho-N-acetylmuramoyl-(N-acetylglucosamine)-L-alanyl-gamma-D-glutamyl-L-lysyl-D-alanyl-D-alanine => ADP + Phosphate + H+ + Undecaprenyl-diphospho-N-acetylmuramoyl-(N-acetylglucosamine)-L-alanyl-D-isoglutaminyl-L-lysyl-D-alanyl-D-alanine in the cytosol. Undecaprenyl-diphospho-N-acetylmuramoyl-(N-acetylglucosamine)- (EC 6.3.1.2), no gene assigned.
- H2O + Bactoprenyl diphosphate => Phosphate + H+ + Undecaprenylphosphate in the cytosol. Undecaprenyl-diphosphate phosphohydrolase (EC 3.6.1.27), no gene assigned.
- L-Alanyl-tRNA + Undecaprenyl-diphospho-N-acetylmuramoyl-(N-acetylglucosamine)-L-alanyl-gamma-D-glutamyl-L-lysyl-(L-alanyl)-D-alanyl-D-alanine <=> tRNA(Ala) + Undecaprenyl-diphospho-N-acetylmuramoyl-(N-acetylglucosamine)-L-alanyl-gamma-D-glutamyl-L-lysyl-(L-alanyl-L-alanyl)-D-alanyl-D-alanine in the cytosol. L-alanyl-tRNA:undecaprenyl-diphospho-N-acetylmuramoyl-(N-acetylglucosamine)-L-alanyl-gamma-D-glutamyl-L-lysyl-(L-alanyl)-D-alanyl-D-alanine alanyltransferase (EC 2.3.2.-), no gene assigned.

Subsystem: Peptidoglycan biosynthesis